Primary bile acid biosynthesis in Faecalibacterium prausnitzii 8 (metagenomic species pangenome msp_0345)
Subsystem of Gut microbiome atlas model msp_0345, a genome-scale metabolic model of Faecalibacterium prausnitzii 8 (metagenomic species pangenome msp_0345). It holds 4 reactions.
The model file names no subsystems; reactions are grouped by the subsystem or pathway that their identifiers have in BiGG, VMH, KEGG or MetaCyc, so a group may be only a fragment of its pathway.

- H2O + Taurocholate <-> Taurine + Cholate in the cytosol. Taurocholate amidohydrolase (EC 3.5.1.24), no gene assigned.
- H2O + Taurochenodeoxycholate <-> Taurine + Chenodiol in the cytosol. chenodeoxycholoyltaurine amidohydrolase (EC 3.5.1.24, 3.5.1.74), no gene assigned.
- H2O + Glycochenodeoxycholate <-> Glycine + Chenodiol in the cytosol. Glycochenodeoxycholate amidohydrolase (EC 3.5.1.24), no gene assigned.
- H2O + Glycocholate <-> Glycine + Cholate in the cytosol. Glycocholate amidohydrolase (EC 3.5.1.24), no gene assigned.